A KEGG organism pathway
Organism: Pseudomonas sp. W03 (Prokaryotes > Bacteria > other Gammaproteobacteria > Pseudomonas)
Genes are placed on KEGG's reference pathway by orthology. The organism may not use every step.

Reaction sequence 1:
Step 1: UDP-glucose => UDP-glucuronate. UDP-glucose + H2O + 2 NAD+ <=> UDP-glucuronate + 2 NADH + 2 H+ (R00286, EC 1.1.1.22). Catalysed by UDPglucose 6-dehydrogenase: SD196_04825.
Step 2: UDP-glucuronate <=> UDP-D-galacturonate (R01385, EC 5.1.3.6). Catalysed by UDP-glucuronate 4-epimerase: SD196_00965.

Further reactions:
L-Galactose => L-Galactono-1,4-lactone. L-Galactose + NAD+ <=> L-Galactono-1,4-lactone + NADH + H+ (R07675, EC 1.1.1.122). Catalysed by D-threo-aldose 1-dehydrogenase: SD196_13475.
D-Glucuronolactone <=> D-Glucarate. D-Glucuronolactone + NAD+ + 2 H2O <=> D-Glucarate + NADH + H+ (R02957, EC 1.2.1.3). Catalysed by aldehyde dehydrogenase (NAD+): SD196_27185.
2,5-Dioxopentanoate <=> 2-Oxoglutarate. 2,5-Dioxopentanoate + NADP+ + H2O <=> 2-Oxoglutarate + NADPH + H+ (R00264, EC 1.2.1.26, 1.2.1.3). Catalysed by aldehyde dehydrogenase (NAD+): SD196_27185; 2,5-dioxopentanoate dehydrogenase: SD196_03905.

The pathway described above: Ascorbate and aldarate metabolism - Pseudomonas sp. W03
KEGG pathway pswo00053
Class: Metabolism > Carbohydrate metabolism

Modules complete in this genome:
UDP-GlcA/GalA biosynthesis, UDP-Glc => UDP-GlcA => UDP-GalA (M00999)
